Streptomycin biosynthesis in Candidatus Portiera aleyrodidarum BT-QVLC
Subsystem of Path2Models BMID000000142331, a genome-scale metabolic model of Candidatus Portiera aleyrodidarum BT-QVLC. It holds 1 reaction and 1 gene.
The model assigns no subsystems; reactions are grouped by the KEGG pathway of their KEGG reaction, so a group may be only a fragment of its pathway. Arrows are two-way because the pipeline did not curate directions.

reaction | equation | compartment | EC | gene rule | PMID
ATP:D-glucose 6-phosphotransferase | H(+) + beta-D-glucose 6-phosphate(2-) + ADP <-> ATP + D-glucopyranose | intracellular | 2.7.1.1, 2.7.1.2 | C548_204 | -